1660.0 (lanl/friendlyNets): Pentose phosphate pathway
Organism: Schaalia odontolytica
10 reactions and 10 genes.
The model file names no subsystems; reactions are grouped by the subsystem or pathway that their identifiers have in BiGG, VMH, KEGG or MetaCyc, so a group may be only a fragment of its pathway.

reaction | equation | compartment | EC | gene rule | PMID
ATP:D-ribose 5-phosphotransferase | D-Ribose + ATP -> ADP + H+ + ribose-5-phosphate | cytosol | 2.7.1.15 | WP_060566317.1 | -
D-ribose-5-phosphate aldose-ketose-isomerase | ribose-5-phosphate <-> D-Ribulose5-phosphate | cytosol | 5.3.1.6 | RDV55_RS01720 | -
D-Ribulose-5-phosphate 3-epimerase | D-Ribulose5-phosphate <-> D-Xylulose5-phosphate | cytosol | 5.1.3.1 | WP_034466910.1 | -
Sedoheptulose-7-phosphate:D-glyceraldehyde-3-phosphate glycolaldehyde transferase | Glyceraldehyde3-phosphate + Sedoheptulose7-phosphate <-> ribose-5-phosphate + D-Xylulose5-phosphate | cytosol | 2.2.1.1 | WP_187348934.1 | -
ATP:D-ribose-5-phosphate diphosphotransferase | ATP + ribose-5-phosphate <-> AMP + H+ + PRPP | cytosol | 2.7.6.1 | WP_060566502.1 | -
6-Phospho-D-glucono-1,5-lactone lactonohydrolase | 6-phospho-D-glucono-1-5-lactone + H2O -> H+ + 6-Phospho-D-gluconate | cytosol | 3.1.1.31 | WP_060567317.1 | -
6-Phospho-D-gluconate:NADP+ 2-oxidoreductase (decarboxylating) | NADP + 6-Phospho-D-gluconate -> NADPH + CO2 + D-Ribulose5-phosphate | cytosol | 1.1.1.351, 1.1.1.44 | WP_060566070.1 | -
2-deoxy-D-ribose-5-phosphate acetaldehyde-lyase (D-glyceraldehyde-3-phosphate-forming) | deoxyribose-5-phosphate <-> Acetaldehyde + Glyceraldehyde3-phosphate | cytosol | 4.1.2.4 | WP_060565733.1 | -
sedoheptulose-7-phosphate:D-glyceraldehyde-3-phosphate glyceronetransferase | Sedoheptulose7-phosphate + Glyceraldehyde3-phosphate <-> D-fructose-6-phosphate + D-Erythrose4-phosphate | cytosol | 2.2.1.2 | WP_060566536.1 or WP_060565746.1 | -
Deoxyribokinase | ADP + H+ + deoxyribose-5-phosphate <-> Thyminose + ATP | cytosol | 2.7.1.15 | WP_060566317.1 | -

Genes: RDV55_RS01720, WP_060566317.1, WP_034466910.1, WP_060567317.1, WP_060566536.1, WP_060565746.1, WP_060565733.1, WP_060566502.1, WP_060566070.1, WP_187348934.1